One subsystem of Streptomyces coelicolor A3(2) SEED model (ModelSEED/ProjectNotebooks), a genome-scale metabolic model of Streptomyces coelicolor A3(2): 3 reactions and 2 genes.

1. D-glycero-D-manno-hepose 1-phosphate adenyltransferase, EC 2.7.-.-
   ATP + D-Glycero-D-manno-heptose1-phosphate <=> PPi + ADP-D-glycero-D-manno-heptose  (cytosol)
   Genes: peg.6132

2. sedoheptulose 7-phosphate isomerase, EC 5.-.-.-
   Sedoheptulose7-phosphate <=> D-Glycero-D-manno-heptose7-phosphate  (cytosol)
   Genes: peg.6131

3. D-glycero-D-manno-heptose 7-phosphate kinase, EC 2.7.-.-
   ATP + D-Glycero-D-manno-heptose7-phosphate <=> ADP + D-Glycero-D-manno-heptose1-7-bisphosphate  (cytosol)
   Genes: peg.6132

Subsystem: LOS core oligosaccharide biosynthesis